Streptomyces_YR139_pacbio.gbk_genome_proteins_newids (pranjan77/syncom_tests): Nitrogen metabolism
Organism: an organism or community that the file does not name
3 reactions and 4 genes.
The model file names no subsystems; reactions are grouped by the subsystem or pathway that their identifiers have in BiGG, VMH, KEGG or MetaCyc, so a group may be only a fragment of its pathway.

- ATP + CO2 + Ammonium <=> ADP + Carbamoyl phosphate + 2 H+ in the cytosol. Carbamate kinase (EC 2.7.2.2), no gene assigned.
- L-Glutamate + H2O + NAD+ <=> 2-Oxoglutarate + 2 H+ + NADH + Ammonia in the cytosol. Glutamate dehydrogenase (NAD) (EC 1.4.1.2, 1.4.1.3, 1.4.1.4), no gene assigned.
- CO2 + H2O <=> Carbonic acid in the cytosol. Carboxylic acid dissociation, encoded by Streptomyces_YR139_pacbio_PROKKA_02871 or Streptomyces_YR139_pacbio_PROKKA_04999 or Streptomyces_YR139_pacbio_PROKKA_07079 or Streptomyces_YR139_pacbio_PROKKA_07960.

Genes: Streptomyces_YR139_pacbio_PROKKA_02871, Streptomyces_YR139_pacbio_PROKKA_04999, Streptomyces_YR139_pacbio_PROKKA_07079, Streptomyces_YR139_pacbio_PROKKA_07960